anaerobic energy metabolism (invertebrates, cytosol) in an organism or community that the file does not name
Subsystem of GCA_003086375-draft (mjrimon/Sulfolobus-panGEM), a genome-scale metabolic model of an organism or community that the file does not name. It holds 8 reactions and 3 genes.

1. L-Aspartate:2-oxoglutarate aminotransferase (rxn00260_c0), EC 2.6.1.1
   2-Oxoglutarate + L-Aspartate <-> L-Glutamate + Oxaloacetate  (cytosol)
   Genes: PVU69375.1 or PVU70880.1

2. L-Phenylalanine:2-oxoglutarate aminotransferase (rxn00493_c0), EC 2.6.1.1, 2.6.1.57, 2.6.1.27
   2-Oxoglutarate + L-Phenylalanine <-> L-Glutamate + Phenylpyruvate  (cytosol)
   Genes: PVU69375.1 or PVU70880.1

3. L-Tyrosine:2-oxoglutarate aminotransferase (rxn00527_c0), EC 2.6.1.57
   2-Oxoglutarate + L-Tyrosine <-> L-Glutamate + p-hydroxyphenylpyruvate  (cytosol)
   Genes: PVU69375.1 or PVU70880.1

4. L-Cysteine:2-oxoglutarate aminotransferase (rxn00647_c0), EC 2.6.1.1
   2-Oxoglutarate + L-Cysteine <-> L-Glutamate + Mercaptopyruvate  (cytosol)
   Genes: PVU69375.1 or PVU70880.1

5. L-Cysteate:2-oxoglutarate aminotransferase (rxn01757_c0), EC 2.6.1.1
   2-Oxoglutarate + L-Cysteate <-> L-Glutamate + 3-Sulfopyruvate  (cytosol)
   Genes: PVU69375.1 or PVU70880.1

6. 3-Sulfino-L-alanine:2-oxoglutarate aminotransferase (rxn01906_c0), EC 2.6.1.1
   2-Oxoglutarate + 3-Sulfinoalanine <-> L-Glutamate + 3-Sulfinopyruvate  (cytosol)
   Genes: PVU69375.1 or PVU70880.1

7. L-erythro-4-Hydroxyglutamate:2-oxoglutarate aminotransferase (rxn15507_c0), EC 2.6.1.1
   2-Oxoglutarate + (2S,4R)-2-amino-4-hydroxypentanedioate <-> L-Glutamate + (2R)-2-hydroxy-4-oxopentanedioate  (cytosol)
   Genes: PVU69375.1 or PVU70880.1

8. alanine racemase (rxn00283_c0), EC 5.1.1.10, 5.1.1.1
   L-Alanine <-> D-Alanine  (cytosol)
   Genes: PVU70544.1

Genes: PVU69375.1, PVU70880.1, PVU70544.1